A KEGG organism pathway
Organism: Pseudomonas aeruginosa NCGM2.S1 (Prokaryotes > Bacteria > other Gammaproteobacteria > Pseudomonas)
The steps and any description are KEGG's general ones. This genome's genes are matched to them by orthology.

Genes
ygdP (NCGM2_5867): dinucleoside polyphosphate hydrolase [K08311; EC 3.6.1.-]
rne (NCGM2_4090): ribonuclease E [K08300; EC 3.1.26.12]
rhl (NCGM2_5051): ATP-dependent RNA helicase [K03732; EC 5.6.2.7]
eno (NCGM2_4766): phosphopyruvate hydratase [K01689; EC 4.2.1.11]
pnp (NCGM2_0799): polynucleotide phosphorylase/polyadenylase [K00962; EC 2.7.7.8]
NCGM2_5147: ATP-dependent RNA helicase [K11927; EC 5.6.2.7]
rhlE (NCGM2_5769): ATP-dependent RNA helicase [K11927; EC 5.6.2.7]
rnr (NCGM2_0585): exoribonuclease RNase R [K12573; EC 3.1.13.1]
deaD (NCGM2_3946): ATP-dependent RNA helicase [K05592; EC 5.6.2.7]
recQ (NCGM2_3772): ATP-dependent DNA helicase [K03654; EC 5.6.2.4]
recQ (NCGM2_4475): ATP-dependent DNA helicase [K03654; EC 5.6.2.4]
rho (NCGM2_6000): transcription termination factor [K03628]
dnaK (NCGM2_0774): molecular chaperon [K04043]
groEL (NCGM2_1218): chaperonin [K04077; EC 5.6.1.7]
hfq (NCGM2_0576): RNA-binding protein [K03666]
ppk (NCGM2_6004): polyphosphate kinase [K00937; EC 2.7.4.1]
NCGM2_0146: hypothetical protein [K22468; EC 2.7.4.34]
NCGM2_3433: hypothetical protein [K22468; EC 2.7.4.34]
pcnB (NCGM2_0812): poly(A) polymerase [K00970; EC 2.7.7.19]

Name of this pathway: RNA degradation - Pseudomonas aeruginosa NCGM2.S1
KEGG pathway pnc03018
Class: Genetic Information Processing > Folding, sorting and degradation
